One subsystem of 1232452.0 (lanl/friendlyNets), a genome-scale metabolic model of Clostridiales bacterium VE202-14: 5 reactions and 4 genes.
The model file names no subsystems; reactions are grouped by the subsystem or pathway that their identifiers have in BiGG, VMH, KEGG or MetaCyc, so a group may be only a fragment of its pathway.

reaction | equation | compartment | EC | gene rule | PMID
ATP:D-fructose-1-phosphate 6-phosphotransferase | ATP + D-fructose-1-phosphate -> ADP + H+ + D-fructose-1,6-bisphosphate | cytosol | 2.7.1.56 | MCX7950553.1 | -
D-Fructose 1-phosphate D-glyceraldehyde-3-phosphate-lyase | D-fructose-1-phosphate <-> D-Glyceraldehyde + Glycerone-phosphate | cytosol | 4.1.2.13 | MCX7951471.1 | -
D-Mannose 6-phosphate 1,6-phosphomutase | D-mannose-6-phosphate <-> D-Mannose1-phosphate | cytosol | 5.4.2.8 | MCX7950471.1 | -
GTP:alpha-D-mannose-1-phosphate guanylyltransferase | GTP + D-Mannose1-phosphate -> GDP-mannose + PPi | cytosol | 2.7.7.13 | MCX7950693.1 | -
GDP:D-mannose-1-phosphate guanylyltransferase | GDP + D-Mannose1-phosphate -> Phosphate + GDP-mannose | cytosol | 2.7.7.22 | MCX7950693.1 | -

Genes: MCX7950693.1, MCX7950553.1, MCX7951471.1, MCX7950471.1

Subsystem: Fructose and mannose metabolism